One subsystem of Mada85 (Talon-Jost/SynCom), a genome-scale metabolic model of an organism or community that the file does not name: 5 reactions and 12 genes.

reaction | equation | compartment | EC | gene rule | PMID
Benzaldehyde:NAD+ oxidoreductase | H2O + NAD + Benzaldehyde ⇌ 2 H+ + NADH + Benzoate | cytosol | 1.2.1.29 | gnl_DSMZ_unitig_0_quiver_consensus_1029145_1030572 or gnl_DSMZ_unitig_0_quiver_consensus_1041506_1042924 or gnl_DSMZ_unitig_0_quiver_consensus_1611197_1609722 or gnl_DSMZ_unitig_0_quiver_consensus_2522823_2521333 or gnl_DSMZ_unitig_0_quiver_consensus_2972428_2973930 or gnl_DSMZ_unitig_0_quiver_consensus_3159363_3157924 | -
Gentisate aldehyde:NAD+ oxidoreductase | H2O + NAD + Gentisate aldehyde ⇌ 2 H+ + NADH + Gentisate | cytosol | 1.2.1.29 | gnl_DSMZ_unitig_0_quiver_consensus_1029145_1030572 or gnl_DSMZ_unitig_0_quiver_consensus_1041515_1042930 or gnl_DSMZ_unitig_0_quiver_consensus_1611197_1609722 or gnl_DSMZ_unitig_0_quiver_consensus_2522823_2521333 or gnl_DSMZ_unitig_0_quiver_consensus_2972428_2973930 or gnl_DSMZ_unitig_0_quiver_consensus_3159363_3157924 | -
4-Hydroxyphenylacetaldehyde:NAD+ oxidoreductase | H2O + NAD + 4-Hydroxyphenylacetaldehyde ⇌ 2 H+ + NADH + 4-Hydroxyphenylacetate | cytosol | 1.2.1.29 | gnl_DSMZ_unitig_0_quiver_consensus_1029175_1030575 or gnl_DSMZ_unitig_0_quiver_consensus_1041464_1042942 or gnl_DSMZ_unitig_0_quiver_consensus_1611197_1609722 or gnl_DSMZ_unitig_0_quiver_consensus_2522847_2521372 or gnl_DSMZ_unitig_0_quiver_consensus_2972428_2973930 or gnl_DSMZ_unitig_0_quiver_consensus_3159396_3157924 | -
3,4-Dihydroxyphenylacetaldehyde:NAD+ oxidoreductase | H2O + NAD + Protocatechuatealdehyde ⇌ 2 H+ + NADH + Homoprotocatechuate | cytosol | 1.2.1.29 | gnl_DSMZ_unitig_0_quiver_consensus_1029169_1030602 or gnl_DSMZ_unitig_0_quiver_consensus_1041506_1042924 or gnl_DSMZ_unitig_0_quiver_consensus_1611197_1609722 or gnl_DSMZ_unitig_0_quiver_consensus_2522847_2521372 or gnl_DSMZ_unitig_0_quiver_consensus_2972428_2973930 or gnl_DSMZ_unitig_0_quiver_consensus_3159363_3157924 | -
p-cumic aldehyde:NAD+ oxidoreductase | H2O + NAD + Cuminaldehyde ⇌ 2 H+ + NADH + p-Cumate | cytosol | 1.2.1.29 | gnl_DSMZ_unitig_0_quiver_consensus_1029145_1030572 or gnl_DSMZ_unitig_0_quiver_consensus_1041515_1042930 or gnl_DSMZ_unitig_0_quiver_consensus_1611197_1609722 or gnl_DSMZ_unitig_0_quiver_consensus_2522823_2521333 or gnl_DSMZ_unitig_0_quiver_consensus_2972428_2973930 or gnl_DSMZ_unitig_0_quiver_consensus_3159363_3157924 | -

Subsystem: 4-nitrotoluene degradation I